Energy Metabolism in Micromonospora aurantiaca ATCC 27029
Subsystem of EMBL GEMs Micromonospora aurantiaca ATCC 27029, a genome-scale metabolic model of Micromonospora aurantiaca ATCC 27029. It holds 4 reactions and 2 genes.
The model file names no subsystems; reactions are grouped by the subsystem or pathway that their identifiers have in BiGG, VMH, KEGG or MetaCyc, so a group may be only a fragment of its pathway.

1. Flavodoxin : nadp reductase (FLNDPR2r)
   2 Flavodoxin reduced + H+ + NADH + 2 NADP+ <=> 2 Flavodoxin semi oxidized + NAD+ + 2 NADPH  (cytosol)

2. Ferredoxin NADPH linked hydrogenase (HYDFDN2r)
   2 H2 + NADP+ + Ferredoxin (oxidized form 4:2) <=> 3 H+ + NADPH + Ferredoxin (reduced form 4:2)  (cytosol)

3. NADH dehydrogenase (NADHDH)
   3 H+ [cytosol] + NADH [cytosol] + Ubiquinone [cytosol] => NAD+ [cytosol] + 2 H+ [extracellular space] + Ubiquinol [cytosol]
   Genes: WP_013287862.1

4. Succinate dehydrogenase cytochrome b (SUCD3)
   FADH2 + Ubiquinone => FAD + Ubiquinol  (cytosol)
   Genes: WP_013286835.1